# Lysine biosynthesis - Sulfurospirillum diekertiae ACSTCE
KEGG pathway sult00300
Organism: Sulfurospirillum diekertiae ACSTCE (Prokaryotes > Bacteria > Campylobacterota > Sulfurospirillum)
Genes are placed on KEGG's reference pathway by orthology. The organism may not use every step.
Only part of this genome's gene assignments is listed here.
Class: Metabolism > Amino acid metabolism

## Lysine biosynthesis, succinyl-DAP pathway, aspartate => lysine (module M00016, complete in this genome)
(1) L-Aspartate => 4-Phospho-L-aspartate. ATP + L-Aspartate <=> ADP + 4-Phospho-L-aspartate (R00480, EC 2.7.2.4). Catalysed by aspartate kinase: FA592_01205.
(2) 4-Phospho-L-aspartate => L-Aspartate 4-semialdehyde. L-Aspartate 4-semialdehyde + Orthophosphate + NADP+ <=> 4-Phospho-L-aspartate + NADPH + H+ (R02291, EC 1.2.1.11). Catalysed by aspartate-semialdehyde dehydrogenase: FA592_08930.
(3) L-Aspartate 4-semialdehyde => (2S,4S)-4-Hydroxy-2,3,4,5-tetrahydrodipicolinate. Reaction R10147.
(4) (2S,4S)-4-Hydroxy-2,3,4,5-tetrahydrodipicolinate => 2,3,4,5-Tetrahydrodipicolinate. Reaction R04198 or R04199.
(5) 2,3,4,5-Tetrahydrodipicolinate => N-Succinyl-2-L-amino-6-oxoheptanedioate. Reaction R04365.
(6) N-Succinyl-2-L-amino-6-oxoheptanedioate <=> N-Succinyl-LL-2,6-diaminoheptanedioate. N-Succinyl-LL-2,6-diaminoheptanedioate + 2-Oxoglutarate <=> N-Succinyl-2-L-amino-6-oxoheptanedioate + L-Glutamate (R04475, EC 2.6.1.17). Catalysed by acetylornithine/N-succinyldiaminopimelate aminotransferase: FA592_12040.
(7) N-Succinyl-LL-2,6-diaminoheptanedioate => LL-2,6-Diaminoheptanedioate. N-Succinyl-LL-2,6-diaminoheptanedioate + H2O <=> Succinate + LL-2,6-Diaminoheptanedioate (R02734, EC 3.5.1.18). Catalysed by succinyl-diaminopimelate desuccinylase: dapE (FA592_10055).
(8) LL-2,6-Diaminoheptanedioate <=> meso-2,6-Diaminoheptanedioate (R02735, EC 5.1.1.7). Catalysed by diaminopimelate epimerase: FA592_07605.
(9) meso-2,6-Diaminoheptanedioate => L-Lysine. meso-2,6-Diaminoheptanedioate <=> L-Lysine + CO2 (R00451, EC 4.1.1.20). Catalysed by diaminopimelate decarboxylase: lysA (FA592_08315).

## Further reactions
* L-Homoserine <=> L-Aspartate 4-semialdehyde. L-Homoserine + NAD+ <=> L-Aspartate 4-semialdehyde + NADH + H+ (R01773, EC 1.1.1.3). Catalysed by homoserine dehydrogenase: FA592_08100.
* L-Homoserine <=> L-Aspartate 4-semialdehyde. L-Homoserine + NADP+ <=> L-Aspartate 4-semialdehyde + NADPH + H+ (R01775, EC 1.1.1.3). Catalysed by homoserine dehydrogenase: FA592_08100.

## Modules complete in this genome
* Lysine biosynthesis, succinyl-DAP pathway, aspartate => lysine (M00016)
